AGORA 1.03 Gordonia terrae C-6: Nitrogen metabolism
Organism: Gordonia terrae C-6
6 reactions and 6 genes.

1. carbamate hydro-lyase
   Cyanate + H2O → Carbamate  (cytosol)
   Genes: g.31992.CDS.3563

2. carbamate hydro-lyase
   Carbamate + 2 H+ ⇌ CO2 + Ammonium  (cytosol)
   Genes: g.31992.CDS.3563

3. Nitrate reductase (Ubiquinol-8)
   2 H+ [cytosol] + Nitrate [cytosol] + Ubiquinol-8 [cytosol] → H2O [cytosol] + 2 H+ [extracellular space] + Nitrite [cytosol] + Ubiquinone-8 [cytosol]
   Genes: 1316928.3.peg.1782 and 1316928.3.peg.1783 and 1316928.3.peg.1784 and 1316928.3.peg.1785

4. Nitrate reductase (Menaquinol-8)
   2 H+ [cytosol] + Menaquinol 8 [cytosol] + Nitrate [cytosol] → H2O [cytosol] + 2 H+ [extracellular space] + Menaquinone 8 [cytosol] + Nitrite [cytosol]
   Genes: 1316928.3.peg.1782 and 1316928.3.peg.1783 and 1316928.3.peg.1784 and 1316928.3.peg.1785

5. nitrate reductase NADH
   H+ + NADH + Nitrate → H2O + NAD+ + Nitrite  (cytosol)
   Genes: 1316928.3.peg.3126

6. nitrate reductase NADPH
   H+ + NADPH + Nitrate → H2O + NADP+ + Nitrite  (cytosol)
   Genes: 1316928.3.peg.3126